One subsystem of Path2Models BMID000000142455, a genome-scale metabolic model of Candidatus Kinetoplastibacterium crithidii (ex Angomonas deanei ATCC 30255): 12 reactions and 11 genes.
The model assigns no subsystems; reactions are grouped by the KEGG pathway of their KEGG reaction, so a group may be only a fragment of its pathway. Arrows are two-way because the pipeline did not curate directions.

1. protoheme ferro-lyase (protoporphyrin-forming), EC 4.99.1.1
   2 H(+) + heme b <=> Fe(2+) + Protoporphyrin  (intracellular)
   Genes: CKCE_0087

2. S-adenosyl-L-methionine:uroporphyrin-III C-methyltransferase, EC 2.1.1.107
   H(+) + 2 S-adenosyl-L-homocysteine + dihydrosirohydrochlorin <=> 2 S-adenosyl-L-methionine + uroporphyrinogen III(8-)  (intracellular)
   Genes: CKCE_0415

3. coproporphyrinogen-III:S-adenosyl-L-methionine oxidoreductase(decarboxylating), EC 1.3.99.22
   2 CO(2) + 2 5'-deoxyadenosine + protoporphyrinogen(2-) + 2 L-methionine zwitterion <=> 2 S-adenosyl-L-methionine + coproporphyrinogen III(4-)  (intracellular)
   Genes: CKCE_0270 or CKCE_0426

4. Coproporphyrinogen:oxygen oxidoreductase(decarboxylating), EC 1.3.3.3
   2 H(+) + dioxygen + coproporphyrinogen III(4-) <=> 2 CO(2) + 2 H2O + protoporphyrinogen(2-)  (intracellular)
   Genes: CKCE_0426 or CKCE_0270

5. Uroporphyrinogen-III carboxy-lyase, EC 4.1.1.37
   4 H(+) + uroporphyrinogen III(8-) <=> 4 CO(2) + coproporphyrinogen III(4-)  (intracellular)
   Genes: CKCE_0665

6. Uroporphyrinogen I carboxy-lyase, EC 4.1.1.37
   4 H(+) + uroporphyrinogen I <=> 4 CO(2) + coproporphyrinogen I  (intracellular)
   Genes: CKCE_0665

7. Hydroxymethylbilane hydro-lyase(cyclizing), EC 4.2.1.75
   H2O + uroporphyrinogen III(8-) <=> preuroporphyrinogen(8-)  (intracellular)
   Genes: CKCE_0416

8. porphobilinogen:(4-[2-carboxyethyl]-3-[carboxymethyl]pyrrol-2-yl)methyltransferase (hydrolysing), EC 2.5.1.61, 4.2.1.24, 4.3.1.8
   H2O + 4 porphobilinogen(1-) <=> 4 NH4(+) + preuroporphyrinogen(8-)  (intracellular)
   Genes: CKCE_0417

9. 5-aminolevulinate hydro-lyase (adding 5-aminolevulinate and cyclizing; porphobilinogen-forming), EC 4.2.1.24
   H(+) + 2 H2O + porphobilinogen(1-) <=> 2 5-aminolevulinate  (intracellular)
   Genes: CKCE_0560

10. (S)-4-Amino-5-oxopentanoate 4,5-aminomutase, EC 5.4.3.8
   5-aminolevulinate <=> (S)-4-amino-5-oxopentanoic acid zwitterion  (intracellular)
   Genes: CKCE_0483

11. L-glutamate-semialdehyde: NADP+ oxidoreductase(L-glutamyl-tRNA(Glu)-forming), EC 1.2.1.70
   H(+) + NADPH + L-glutamyl-tRNA(Glu) <=> (S)-4-amino-5-oxopentanoic acid zwitterion + NADP(+) + tRNA(Glu)  (intracellular)
   Genes: CKCE_0680

12. L-glutamate:tRNA(Glu) ligase (AMP-forming), EC 6.1.1.17, 6.1.1.24
   ATP + L-glutamate + tRNA(Glu) <=> diphosphate(3-) + AMP + L-glutamyl-tRNA(Glu)  (intracellular)
   Genes: CKCE_0469

Subsystem: Porphyrin and chlorophyll metabolism